Oxidative Phosphorylation in Rahnella aquatilis HX2
Subsystem of EMBL GEMs Rahnella aquatilis HX2, a genome-scale metabolic model of Rahnella aquatilis HX2. It holds 45 reactions and 72 genes.
The model file names no subsystems; reactions are grouped by the subsystem or pathway that their identifiers have in BiGG, VMH, KEGG or MetaCyc, so a group may be only a fragment of its pathway.

1. ATP synthase (four protons for one ATP) (periplasm) (ATPS4rpp), EC 3.6.3.14
   ADP [cytosol] + Phosphate [cytosol] + 4 H+ [periplasm] => ATP [cytosol] + 3 H+ [cytosol] + H2O [cytosol]
   Genes: (WP_004093904.1 and WP_013577679.1 and WP_013577680.1 and WP_013577681.1 and WP_013577682.1 and WP_013577683.1 and WP_013577684.1 and WP_013577685.1) or (WP_004093904.1 and WP_013577678.1 and WP_013577679.1 and WP_013577680.1 and WP_013577681.1 and WP_013577682.1 and WP_013577683.1 and WP_013577684.1 and WP_013577685.1)

2. Calcium transport via ABC system (CA2abc), EC 3.6.3.8
   ATP [cytosol] + H2O [cytosol] + Calcium [extracellular space] => ADP [cytosol] + Calcium [cytosol] + H+ [cytosol] + Phosphate [cytosol]
   Genes: WP_013577086.1

3. Cytochrome oxidase bd (ubiquinol-8: 2 protons) (CYTBD)
   2 H+ [cytosol] + 0.5 O2 [cytosol] + Ubiquinol-8 [cytosol] => H2O [cytosol] + Ubiquinone-8 [cytosol] + 2 H+ [extracellular space]
   Genes: WP_013576434.1 and WP_013576435.1

4. Cytochrome oxidase bd (ubiquinol-8: 2 protons) (periplasm) (CYTBDpp)
   2 H+ [cytosol] + 0.5 O2 [cytosol] + Ubiquinol-8 [cytosol] => H2O [cytosol] + Ubiquinone-8 [cytosol] + 2 H+ [periplasm]
   Genes: (WP_013576434.1 and WP_013576435.1) or (WP_013577856.1 and WP_013577869.1)

5. Cytochrome oxidase bo3 (ubiquinol-8: 4 protons) (periplasm) (CYTBO3_4pp)
   4 H+ [cytosol] + 0.5 O2 [cytosol] + Ubiquinol-8 [cytosol] => H2O [cytosol] + Ubiquinone-8 [cytosol] + 4 H+ [periplasm]
   Genes: WP_013576645.1 and WP_013576646.1 and WP_013576647.1 and WP_015690309.1

6. Formate dehydrogenase (quinone-8: 2 protons) (FDH2), EC 1.2.2.1
   Formate [cytosol] + 3 H+ [cytosol] + Ubiquinone-8 [cytosol] => CO2 [cytosol] + Ubiquinol-8 [cytosol] + 2 H+ [extracellular space]
   Genes: WP_015689505.1

7. Formate dehydrogenase (quinone-8) (periplasm) (FDH4pp)
   2 H+ [cytosol] + Ubiquinone-8 [cytosol] + Formate [periplasm] => Ubiquinol-8 [cytosol] + CO2 [periplasm] + H+ [periplasm]
   Genes: WP_013573396.1 and WP_013573397.1

8. Glycerol-3-phosphate dehydrogenase (ubiquinone-8) (G3PD5)
   Glycerol 3-phosphate + Ubiquinone-8 => Dihydroxyacetone phosphate + Ubiquinol-8  (cytosol)
   Genes: WP_014411489.1

9. Glucose dehydrogenase (ubiquinone-8 as acceptor) (GLCDe)
   Ubiquinone-8 [cytosol] + D-Glucose [extracellular space] + H2O [extracellular space] => Ubiquinol-8 [cytosol] + D-Gluconate [extracellular space] + H+ [extracellular space]
   Genes: WP_013578038.1

10. Glucose dehydrogenase (ubiquinone-8 as acceptor) (periplasm) (GLCDpp)
   Ubiquinone-8 [cytosol] + D-Glucose [periplasm] + H2O [periplasm] => Ubiquinol-8 [cytosol] + D-Gluconate [periplasm] + H+ [periplasm]
   Genes: WP_013575878.1 or WP_013578038.1

11. Hydrogenase (ubiquinone-8: 2 protons) (HYD1)
   2 H+ [cytosol] + H2 [cytosol] + Ubiquinone-8 [cytosol] => Ubiquinol-8 [cytosol] + 2 H+ [extracellular space]
   Genes: WP_013574482.1 and WP_015689509.1 and WP_015689510.1 and WP_015689511.1 and WP_015689512.1 and WP_015689513.1

12. Hydrogenase (ubiquinone-8: 2 protons) (periplasm) (HYD1pp)
   2 H+ [cytosol] + H2 [cytosol] + Ubiquinone-8 [cytosol] => Ubiquinol-8 [cytosol] + 2 H+ [periplasm]
   Genes: WP_013574482.1 and WP_015689509.1 and WP_015689510.1 and WP_015689511.1 and WP_015689512.1 and WP_015689513.1

13. D-lactate dehydrogenase (LDH_D2)
   D-Lactate + Ubiquinone-8 => Pyruvate + Ubiquinol-8  (cytosol)
   Genes: WP_015690221.1

14. Pyruvate oxidase (POX)
   H2O + Pyruvate + Ubiquinone-8 => Acetate + CO2 + Ubiquinol-8  (cytosol)
   Genes: WP_013574762.1

15. L-Lactate dehydrogenase (ubiquinone) (L_LACD2), EC 1.1.2.3
   L-Lactate + Ubiquinone-8 => Pyruvate + Ubiquinol-8  (cytosol)
   Genes: WP_013575478.1 or WP_013578113.1

16. NADH dehydrogenase (ubiquinone-8 & 3 protons) (NADH16), EC 1.6.5.3
   4 H+ [cytosol] + Nicotinamide adenine dinucleotide - reduced [cytosol] + Ubiquinone-8 [cytosol] => Nicotinamide adenine dinucleotide [cytosol] + Ubiquinol-8 [cytosol] + 3 H+ [extracellular space]
   Genes: WP_004936014.1 and WP_013574589.1 and WP_013574590.1 and WP_013574591.1 and WP_013574593.1 and WP_013574595.1 and WP_013574596.1 and WP_013574597.1 and WP_013574598.1 and WP_013574599.1 and WP_013574600.1 and WP_015689526.1 and WP_041673196.1

17. NADH dehydrogenase (ubiquinone-8 & 3 protons) (periplasm) (NADH16pp), EC 1.6.5.3
   4 H+ [cytosol] + Nicotinamide adenine dinucleotide - reduced [cytosol] + Ubiquinone-8 [cytosol] => Nicotinamide adenine dinucleotide [cytosol] + Ubiquinol-8 [cytosol] + 3 H+ [periplasm]
   Genes: WP_004936014.1 and WP_013574589.1 and WP_013574590.1 and WP_013574591.1 and WP_013574593.1 and WP_013574595.1 and WP_013574596.1 and WP_013574597.1 and WP_013574598.1 and WP_013574599.1 and WP_013574600.1 and WP_015689526.1 and WP_041673196.1

18. NADH dehydrogenase (demethylmenaquinone-8 & 3 protons) (periplasm) (NADH18pp), EC 1.6.5.3
   2-Demethylmenaquinone 8 [cytosol] + 4 H+ [cytosol] + Nicotinamide adenine dinucleotide - reduced [cytosol] => 2-Demethylmenaquinol 8 [cytosol] + Nicotinamide adenine dinucleotide [cytosol] + 3 H+ [periplasm]
   Genes: WP_004936014.1 and WP_013574589.1 and WP_013574590.1 and WP_013574591.1 and WP_013574593.1 and WP_013574595.1 and WP_013574596.1 and WP_013574597.1 and WP_013574598.1 and WP_013574599.1 and WP_013574600.1 and WP_015689526.1 and WP_041673196.1

19. NADH dehydrogenase (ubiquinone-8 ) (NADH5)
   H+ + Nicotinamide adenine dinucleotide - reduced + Ubiquinone-8 => Nicotinamide adenine dinucleotide + Ubiquinol-8  (cytosol)
   Genes: WP_013576230.1

20. NADH dehydrogenase (demethylmenaquinone-8 & 2.8 protons) (NADH8), EC 1.6.5.3
   2-Demethylmenaquinone 8 [cytosol] + 3.8 H+ [cytosol] + Nicotinamide adenine dinucleotide - reduced [cytosol] => 2-Demethylmenaquinol 8 [cytosol] + Nicotinamide adenine dinucleotide [cytosol] + 2.8 H+ [extracellular space]
   Genes: WP_004936014.1 and WP_013574589.1 and WP_013574590.1 and WP_013574591.1 and WP_013574593.1 and WP_013574595.1 and WP_013574596.1 and WP_013574597.1 and WP_013574598.1 and WP_013574599.1 and WP_013574600.1 and WP_015689526.1 and WP_041673196.1

21. NADH dehydrogenase (demethylmenaquinone-8 & 0 protons) (NADH9)
   2-Demethylmenaquinone 8 + H+ + Nicotinamide adenine dinucleotide - reduced => 2-Demethylmenaquinol 8 + Nicotinamide adenine dinucleotide  (cytosol)
   Genes: WP_013576230.1

22. NADPH Quinone Reductase (Ubiquinone-8) (NADPHQR2)
   H+ + Nicotinamide adenine dinucleotide phosphate - reduced + Ubiquinone-8 => Nicotinamide adenine dinucleotide phosphate + Ubiquinol-8  (cytosol)
   Genes: WP_013573970.1 or WP_013577364.1

23. NADPH Quinone Reductase (2-Demethylmenaquinone-8) (NADPHQR4)
   2-Demethylmenaquinone 8 + H+ + Nicotinamide adenine dinucleotide phosphate - reduced => 2-Demethylmenaquinol 8 + Nicotinamide adenine dinucleotide phosphate  (cytosol)
   Genes: WP_013573970.1

24. NAD transhydrogenase (NADTRHD), EC 1.6.1.3
   Nicotinamide adenine dinucleotide + Nicotinamide adenine dinucleotide phosphate - reduced => Nicotinamide adenine dinucleotide - reduced + Nicotinamide adenine dinucleotide phosphate  (cytosol)
   Genes: WP_013577566.1 or (WP_013575566.1 and WP_013575567.1)

25. Nitrate reductase (Ubiquinol-8) (NO3R1)
   2 H+ [cytosol] + Nitrate [cytosol] + Ubiquinol-8 [cytosol] => H2O [cytosol] + Nitrite [cytosol] + Ubiquinone-8 [cytosol] + 2 H+ [extracellular space]
   Genes: WP_013575746.1 and WP_013575747.1 and WP_013575748.1 and WP_013575749.1

26. Nitrite Reductase (NADH) (NTRIR2x), EC 1.7.1.4
   5 H+ + 3 Nicotinamide adenine dinucleotide - reduced + Nitrite => 2 H2O + 3 Nicotinamide adenine dinucleotide + Ammonium  (cytosol)
   Genes: WP_013573623.1 and WP_014411511.1

27. Nitrate reductase (Ubiquinol-8) (periplasm) (NO3R1pp)
   2 H+ [cytosol] + Nitrate [cytosol] + Ubiquinol-8 [cytosol] => H2O [cytosol] + Nitrite [cytosol] + Ubiquinone-8 [cytosol] + 2 H+ [periplasm]
   Genes: WP_013575746.1 and WP_013575747.1 and WP_013575748.1 and WP_013575749.1

28. QRr
   H+ + Nicotinamide adenine dinucleotide phosphate - reduced + Ubiquinone => Nicotinamide adenine dinucleotide phosphate + Ubiquinol  (cytosol)
   Genes: WP_014683007.1

29. Tetrathionate Dehydrogenase ubiquinone 8  periplasm (TETDHpp3)
   Ubiquinol-8 [cytosol] + Tetrathionate [periplasm] => Ubiquinone-8 [cytosol] + 2 H+ [periplasm] + 2 Thiosulfate [periplasm]

30. NAD(P) transhydrogenase (THD2), EC 1.6.1.1
   Nicotinamide adenine dinucleotide - reduced [cytosol] + Nicotinamide adenine dinucleotide phosphate [cytosol] + 2 H+ [extracellular space] => 2 H+ [cytosol] + Nicotinamide adenine dinucleotide [cytosol] + Nicotinamide adenine dinucleotide phosphate - reduced [cytosol]
   Genes: WP_013575566.1 and WP_013575567.1

31. NAD(P) transhydrogenase (periplasm) (THD2pp), EC 1.6.1.1
   Nicotinamide adenine dinucleotide - reduced [cytosol] + Nicotinamide adenine dinucleotide phosphate [cytosol] + 2 H+ [periplasm] => 2 H+ [cytosol] + Nicotinamide adenine dinucleotide [cytosol] + Nicotinamide adenine dinucleotide phosphate - reduced [cytosol]
   Genes: WP_013575566.1 and WP_013575567.1

32. Thioredoxin reductase (NADPH) (TRDR), EC 1.8.1.9
   H+ + Nicotinamide adenine dinucleotide phosphate - reduced + Oxidized thioredoxin => Nicotinamide adenine dinucleotide phosphate + Reduced thioredoxin  (cytosol)
   Genes: WP_013574074.1 or WP_015689578.1 or (WP_013574074.1 and WP_015689578.1) or (WP_013577537.1 and WP_015689578.1)

33. Cytochrome oxidase bd (menaquinol-8: 2 protons) (periplasm) (CYTBD2pp)
   2 H+ [cytosol] + Menaquinol 8 [cytosol] + 0.5 O2 [cytosol] => H2O [cytosol] + Menaquinone 8 [cytosol] + 2 H+ [periplasm]
   Genes: WP_013576434.1 and WP_013576435.1

34. Formate Dehydrogenase (menaquinone-8) (periplasm) (FDH5pp)
   2 H+ [cytosol] + Menaquinone 8 [cytosol] + Formate [periplasm] => Menaquinol 8 [cytosol] + CO2 [periplasm] + H+ [periplasm]
   Genes: WP_013573396.1 and WP_013573397.1

35. Dimethyl sulfoxide reductase (Menaquinol 8) (periplasm) (DMSOR1pp)
   Menaquinol 8 [cytosol] + Dimethyl sulfoxide [periplasm] => Menaquinone 8 [cytosol] + Dimethyl sulfide [periplasm] + H2O [periplasm]

36. L-Lactate dehydrogenase (menaquinone) (L_LACD3), EC 1.1.2.3
   L-Lactate + Menaquinone 8 => Menaquinol 8 + Pyruvate  (cytosol)
   Genes: WP_013575478.1 or WP_013578113.1

37. Nitrate reductase (Menaquinol-8) (NO3R2)
   2 H+ [cytosol] + Menaquinol 8 [cytosol] + Nitrate [cytosol] => H2O [cytosol] + Menaquinone 8 [cytosol] + Nitrite [cytosol] + 2 H+ [extracellular space]
   Genes: WP_013575746.1 and WP_013575747.1 and WP_013575748.1 and WP_013575749.1

38. NADH dehydrogenase (menaquinone-8 & 0 protons) (NADH10)
   H+ + Menaquinone 8 + Nicotinamide adenine dinucleotide - reduced => Menaquinol 8 + Nicotinamide adenine dinucleotide  (cytosol)
   Genes: WP_013575292.1 or WP_013576230.1

39. Nitrate reductase (Menaquinol-8) (periplasm) (NO3R2pp)
   2 H+ [cytosol] + Menaquinol 8 [cytosol] + Nitrate [cytosol] => H2O [cytosol] + Menaquinone 8 [cytosol] + Nitrite [cytosol] + 2 H+ [periplasm]
   Genes: WP_013575746.1 and WP_013575747.1 and WP_013575748.1 and WP_013575749.1

40. NADH dehydrogenase (menaquinone-8 & 3 protons) (periplasm) (NADH17pp), EC 1.6.5.3
   4 H+ [cytosol] + Menaquinone 8 [cytosol] + Nicotinamide adenine dinucleotide - reduced [cytosol] => Menaquinol 8 [cytosol] + Nicotinamide adenine dinucleotide [cytosol] + 3 H+ [periplasm]
   Genes: WP_004936014.1 and WP_013574589.1 and WP_013574590.1 and WP_013574591.1 and WP_013574593.1 and WP_013574595.1 and WP_013574596.1 and WP_013574597.1 and WP_013574598.1 and WP_013574599.1 and WP_013574600.1 and WP_015689526.1 and WP_041673196.1

41. Trimethylamine N-oxide reductase (menaquinol 8) (periplasm) (TMAOR1pp)
   Menaquinol 8 [cytosol] + H+ [periplasm] + Trimethylamine N-oxide [periplasm] => Menaquinone 8 [cytosol] + H2O [periplasm] + Trimethylamine [periplasm]

42. NADH dehydrogenase (menaquinone-8 & 2 protons) (NADH7), EC 1.6.5.3
   3 H+ [cytosol] + Menaquinone 8 [cytosol] + Nicotinamide adenine dinucleotide - reduced [cytosol] => Menaquinol 8 [cytosol] + Nicotinamide adenine dinucleotide [cytosol] + 2 H+ [extracellular space]
   Genes: WP_004936014.1 and WP_013574589.1 and WP_013574590.1 and WP_013574591.1 and WP_013574593.1 and WP_013574595.1 and WP_013574596.1 and WP_013574597.1 and WP_013574598.1 and WP_013574599.1 and WP_013574600.1 and WP_015689526.1 and WP_041673196.1

43. NADPH Quinone Reductase (Menaquinone-8) (NADPHQR3)
   H+ + Menaquinone 8 + Nicotinamide adenine dinucleotide phosphate - reduced => Menaquinol 8 + Nicotinamide adenine dinucleotide phosphate  (cytosol)
   Genes: WP_013573970.1 or WP_013575292.1

44. Fumarate reductase (FRD7)
   Fumarate + Ubiquinol-8 => Ubiquinone-8 + Succinate  (cytosol)
   Genes: WP_013573746.1 and WP_013573747.1 and WP_013573748.1 and WP_014411553.1

45. Succinate dehydrogenase (irreversible) (SUCDi)
   Ubiquinone-8 + Succinate => Fumarate + Ubiquinol-8  (cytosol)
   Genes: WP_013576440.1 and WP_013576441.1 and WP_013576442.1 and WP_013576443.1